Pathway: Metabolic pathways - Mixta calida (part 5 of 9)
KEGG pathway pcd01100
Organism: Mixta calida (Prokaryotes > Bacteria > Enterobacteria > Mixta)
The steps and any description are KEGG's general ones. This genome's genes are matched to them by orthology.

Proline biosynthesis, glutamate => proline (module M00015, complete in this genome):
(2) L-Glutamyl 5-phosphate <=> L-Glutamate 5-semialdehyde. L-Glutamate 5-semialdehyde + Orthophosphate + NADP+ <=> L-Glutamyl 5-phosphate + NADPH + H+ (R03313, EC 1.2.1.41). Catalysed by glutamate-5-semialdehyde dehydrogenase: proA (C2E16_05095).
(3) L-Glutamate 5-semialdehyde <=> (S)-1-Pyrroline-5-carboxylate. L-Glutamate 5-semialdehyde <=> (S)-1-Pyrroline-5-carboxylate + H2O (R03314). Non-enzymatic.
(4) (S)-1-Pyrroline-5-carboxylate <=> L-Proline. L-Proline + NADP+ <=> (S)-1-Pyrroline-5-carboxylate + NADPH + H+ (R01251, EC 1.5.1.2). Catalysed by pyrroline-5-carboxylate reductase: C2E16_05465.

UDP-Glc biosynthesis, Glc => UDP-Glc (module M00549, complete in this genome):
(1) alpha-D-Glucose <=> alpha-D-Glucose 6-phosphate. Reaction R01786 (C2E16_14975), as in step 1 of module M00001.
(2) alpha-D-Glucose 6-phosphate <=> D-Glucose 1-phosphate. D-Glucose 1-phosphate <=> alpha-D-Glucose 6-phosphate (R00959, EC 5.4.2.2). Catalysed by phosphoglucomutase: C2E16_06445.
(3) D-Glucose 1-phosphate <=> UDP-glucose. UTP + D-Glucose 1-phosphate <=> Diphosphate + UDP-glucose (R00289, EC 2.7.7.9). Catalysed by UTP--glucose-1-phosphate uridylyltransferase: galU (C2E16_11315), C2E16_13675.

Betaine biosynthesis, choline => betaine (module M00555, complete in this genome):
(1) Choline <=> Betaine aldehyde. Choline + Acceptor <=> Betaine aldehyde + Reduced acceptor (R01025, EC 1.1.99.1). Catalysed by choline dehydrogenase: betA (C2E16_10065).
(2) Betaine aldehyde <=> Betaine. Betaine aldehyde + NAD+ + H2O <=> Betaine + NADH + 2 H+ (R02565, EC 1.2.1.8). Catalysed by betaine-aldehyde dehydrogenase: C2E16_08845, C2E16_10060. Alternatively: Betaine aldehyde + NADP+ + H2O <=> Betaine + NADPH + 2 H+ (R02566, EC 1.2.1.8). Catalysed by betaine-aldehyde dehydrogenase: C2E16_08845, C2E16_10060.

Assimilatory nitrate reduction, nitrate => ammonia (module M00531, complete in this genome):
(1) Nitrate <=> Nitrite. Nitrite + Acceptor + H2O <=> Nitrate + Reduced acceptor (R00798, EC 1.7.99.-). Catalysed by nitrate reductase / nitrite oxidoreductase, alpha subunit: C2E16_15325; nitrate reductase / nitrite oxidoreductase, beta subunit: narH (C2E16_10410), narH (C2E16_15320); assimilatory nitrate reductase catalytic subunit: C2E16_09575; nitrate reductase gamma subunit: narI (C2E16_10400), narI (C2E16_15310).
(2) Nitrite <=> Ammonia. Ammonia + 3 NAD+ + 2 H2O <=> Nitrite + 3 NADH + 3 H+ (R00787, EC 1.7.1.15, 1.7.1.4). Catalysed by nitrite reductase [NAD(P)H]: nirD (C2E16_09570); nitrite reductase (NADH) large subunit: C2E16_01935; nitrite reductase (NADH) small subunit: nirD (C2E16_01930). Alternatively: Ammonia + 3 NADP+ + 2 H2O <=> Nitrite + 3 NADPH + 3 H+ (R00789, EC 1.7.1.4). Catalysed by nitrite reductase [NAD(P)H]: nirD.

Phosphatidylethanolamine (PE) biosynthesis, PA => PS => PE (module M00093, complete in this genome):
(1) Phosphatidate <=> CDP-diacylglycerol. CTP + Phosphatidate <=> Diphosphate + CDP-diacylglycerol (R01799, EC 2.7.7.41). Catalysed by phosphatidate cytidylyltransferase: C2E16_04695.
(2) CDP-diacylglycerol <=> Phosphatidylserine. CDP-diacylglycerol + L-Serine <=> CMP + Phosphatidylserine (R01800, EC 2.7.8.8). Catalysed by CDP-diacylglycerol---serine O-phosphatidyltransferase: C2E16_16350.
(3) Phosphatidylserine <=> Phosphatidylethanolamine. Phosphatidylserine <=> Phosphatidylethanolamine + CO2 (R02055, EC 4.1.1.65). Catalysed by phosphatidylserine decarboxylase: psd (C2E16_18560).

Arginine biosynthesis, ornithine => arginine (module M00844, complete in this genome):
(1) Carbamoyl phosphate + L-Ornithine <=> L-Citrulline. Carbamoyl phosphate + L-Ornithine <=> Orthophosphate + L-Citrulline (R01398, EC 2.1.3.3). Catalysed by ornithine carbamoyltransferase: argF (C2E16_02945).
(2) L-Citrulline + L-Aspartate <=> N-(L-Arginino)succinate. ATP + L-Citrulline + L-Aspartate <=> AMP + Diphosphate + N-(L-Arginino)succinate (R01954, EC 6.3.4.5). Catalysed by argininosuccinate synthase: C2E16_19965.
(3) N-(L-Arginino)succinate <=> L-Arginine + Fumarate. N-(L-Arginino)succinate <=> Fumarate + L-Arginine (R01086, EC 4.3.2.1). Catalysed by argininosuccinate lyase: C2E16_19960.

Cysteine biosynthesis, serine => cysteine (module M00021, complete in this genome):
(1) L-Serine <=> O-Acetyl-L-serine. L-Serine + Acetyl-CoA <=> O-Acetyl-L-serine + CoA (R00586, EC 2.3.1.30). Catalysed by serine O-acetyltransferase: C2E16_20140.
(2) O-Acetyl-L-serine + Hydrogen sulfide <=> L-Cysteine. O-Acetyl-L-serine + Hydrogen sulfide <=> L-Cysteine + Acetate (R00897, EC 2.5.1.47). Catalysed by cysteine synthase: C2E16_05775, cysK (C2E16_15105).

Glutathione biosynthesis, glutamate => glutathione (module M00118, complete in this genome):
(1) L-Glutamate <=> gamma-L-Glutamyl-L-cysteine. ATP + L-Glutamate + L-Cysteine <=> ADP + Orthophosphate + gamma-L-Glutamyl-L-cysteine (R00894, EC 6.3.2.2). Catalysed by glutamate---cysteine ligase: gshA (C2E16_16480).
(2) gamma-L-Glutamyl-L-cysteine <=> Glutathione. ATP + gamma-L-Glutamyl-L-cysteine + Glycine <=> ADP + Orthophosphate + Glutathione (R00497, EC 6.3.2.3). Catalysed by glutathione synthase: C2E16_17380.

Phosphate acetyltransferase-acetate kinase pathway, acetyl-CoA => acetate (module M00579, complete in this genome):
(1) Acetyl-CoA <=> Acetyl phosphate. Acetyl-CoA + Orthophosphate <=> CoA + Acetyl phosphate (R00230, EC 2.3.1.8). Catalysed by phosphate acetyltransferase: C2E16_14570.
(2) Acetyl phosphate <=> Acetate. ATP + Acetate <=> ADP + Acetyl phosphate (R00315, EC 2.7.2.1). Catalysed by acetate kinase: C2E16_14565.

Glycogen degradation, glycogen => glucose-6P (module M00855, complete in this genome):
(1) Starch <=> D-Glucose 1-phosphate. Starch + Orthophosphate <=> Amylose + D-Glucose 1-phosphate (R02111, EC 2.4.1.1). Catalysed by glycogen phosphorylase: C2E16_01735, C2E16_01765; 4-alpha-glucanotransferase: C2E16_01770; glycogen debranching enzyme: C2E16_01720.
(2) D-Glucose 1-phosphate <=> D-Glucose 6-phosphate (R08639, EC 5.4.2.2). Catalysed by phosphoglucomutase: C2E16_06445.

Proline degradation, proline => glutamate (module M00970, complete in this genome):
(1) L-Proline <=> (S)-1-Pyrroline-5-carboxylate. L-Proline + Quinone <=> (S)-1-Pyrroline-5-carboxylate + Hydroquinone (R01253, EC 1.5.5.2). Catalysed by RHH-type transcriptional regulator, proline utilization regulon repressor / proline dehydrogenase / delta 1-pyrroline-5-carboxylate dehydrogenase: putA (C2E16_12800).
(2) (S)-1-Pyrroline-5-carboxylate <=> L-Glutamate 5-semialdehyde. L-Glutamate 5-semialdehyde <=> (S)-1-Pyrroline-5-carboxylate + H2O (R03314). Non-enzymatic.
(3) L-Glutamate 5-semialdehyde <=> L-Glutamate. L-Glutamate 5-semialdehyde + NADP+ + H2O <=> L-Glutamate + NADPH + H+ (R13148, EC 1.2.1.88). Catalysed by RHH-type transcriptional regulator, proline utilization regulon repressor / proline dehydrogenase / delta 1-pyrroline-5-carboxylate dehydrogenase: putA.

UDP-GlcA/GalA biosynthesis, UDP-Glc => UDP-GlcA => UDP-GalA (module M00999, complete in this genome):
(1) UDP-glucose <=> UDP-glucuronate. UDP-glucose + H2O + 2 NAD+ <=> UDP-glucuronate + 2 NADH + 2 H+ (R00286, EC 1.1.1.22). Catalysed by UDPglucose 6-dehydrogenase: C2E16_11310.
(2) UDP-glucuronate <=> UDP-D-galacturonate (R01385, EC 5.1.3.6). Catalysed by UDP-glucuronate 4-epimerase: C2E16_11305.

UDP-ManNAcA biosynthesis, UDP-GlcNAc => UDP-ManNAcA (module M01014, complete in this genome):
(1) UDP-N-acetyl-alpha-D-glucosamine <=> UDP-N-acetyl-D-mannosamine (R00420, EC 5.1.3.14). Catalysed by UDP-N-acetylglucosamine 2-epimerase (non-hydrolysing): C2E16_19780.
(2) UDP-N-acetyl-D-mannosamine <=> UDP-N-acetyl-D-mannosaminouronate. UDP-N-acetyl-D-mannosamine + 2 NAD+ + H2O <=> UDP-N-acetyl-D-mannosaminouronate + 2 NADH + 2 H+ (R03317, EC 1.1.1.336). Catalysed by UDP-N-acetyl-D-mannosaminuronic acid dehydrogenase: C2E16_19775.

Reductive pentose phosphate cycle (Calvin cycle) (module M00165, partly present):
(1) CO2 + D-Ribulose 1,5-bisphosphate <=> 3-Phospho-D-glycerate. Reaction R00024. No gene is listed for this step.
(2) 3-Phospho-D-glycerate <=> 3-Phospho-D-glyceroyl phosphate. Reaction R01512 (C2E16_17245), as in step 7 of module M00001.
(3) 3-Phospho-D-glyceroyl phosphate <=> D-Glyceraldehyde 3-phosphate. Reaction R01061 (C2E16_11410), as in step 6 of module M00001.
(4) D-Glyceraldehyde 3-phosphate <=> Glycerone phosphate. Reaction R01015 (C2E16_20095), as in step 5 of module M00001.
(5) D-Glyceraldehyde 3-phosphate + Glycerone phosphate <=> D-Fructose 1,6-bisphosphate. Reaction R01068 (C2E16_17240, C2E16_13850), as in step 4 of module M00001.
(6) D-Fructose 1,6-bisphosphate <=> D-Fructose 6-phosphate. Reaction R00762 (glpX, C2E16_18340), as in step 8 of module M00003.
(7) D-Fructose 6-phosphate + D-Glyceraldehyde 3-phosphate <=> D-Erythrose 4-phosphate + D-Xylulose 5-phosphate. Reaction R01067 (C2E16_14580, C2E16_14585, tkt), as in step 8 of module M00004.
(8) D-Erythrose 4-phosphate + Glycerone phosphate <=> Sedoheptulose 1,7-bisphosphate. Sedoheptulose 1,7-bisphosphate <=> Glycerone phosphate + D-Erythrose 4-phosphate (R01829, EC 4.1.2.13). Catalysed by fructose-bisphosphate aldolase, class II: C2E16_17240; fructose-bisphosphate aldolase, class I: C2E16_13850.
(9) From the product of step 7: D-Erythrose 4-phosphate + D-Fructose 6-phosphate <=> Sedoheptulose 7-phosphate + D-Glyceraldehyde 3-phosphate. Reaction R08575 (tal), as in step 7 of module M00004.
(10) From the product of step 8: Sedoheptulose 1,7-bisphosphate <=> Sedoheptulose 7-phosphate. Reaction R01845. No gene is listed for this step.
(11) Sedoheptulose 7-phosphate + D-Glyceraldehyde 3-phosphate <=> D-Ribose 5-phosphate + D-Xylulose 5-phosphate. Reaction R01641 (C2E16_14580, C2E16_14585, tkt), as in step 6 of module M00004.
(12) D-Ribose 5-phosphate <=> D-Ribulose 5-phosphate. Reaction R01056 (C2E16_17215), as in step 5 of module M00004.
(13) From the product of step 11: D-Xylulose 5-phosphate <=> D-Ribulose 5-phosphate. Reaction R01529 (C2E16_01910), as in step 4 of module M00004.
(14) D-Ribulose 5-phosphate <=> D-Ribulose 1,5-bisphosphate. ATP + D-Ribulose 5-phosphate <=> ADP + D-Ribulose 1,5-bisphosphate (R01523, EC 2.7.1.19). Catalysed by phosphoribulokinase: C2E16_01990.

Tetrahydrofolate biosynthesis, GTP => THF (module M00126, partly present):
(1) GTP <=> Formamidopyrimidine nucleoside triphosphate. Reaction R00428. No gene is listed for this step.
(2) Formamidopyrimidine nucleoside triphosphate <=> 2,5-Diaminopyrimidine nucleoside triphosphate. Reaction R05046. No gene is listed for this step.
(3) 2,5-Diaminopyrimidine nucleoside triphosphate <=> 2,5-Diamino-6-(5'-triphosphoryl-3',4'-trihydroxy-2'-oxopentyl)-amino-4-oxopyrimidine. Reaction R05048. No gene is listed for this step.
(4) 2,5-Diamino-6-(5'-triphosphoryl-3',4'-trihydroxy-2'-oxopentyl)-amino-4-oxopyrimidine <=> 7,8-Dihydroneopterin 3'-triphosphate. Reaction R04639. No gene is listed for this step.
(5) 7,8-Dihydroneopterin 3'-triphosphate <=> Dihydroneopterin phosphate. 7,8-Dihydroneopterin 3'-triphosphate + H2O <=> Dihydroneopterin phosphate + Diphosphate (R04638, EC 3.6.1.67). Catalysed by dihydroneopterin triphosphate diphosphatase: C2E16_12490.
(6) Dihydroneopterin phosphate <=> 7,8-Dihydroneopterin. Reaction R04621. No gene is listed for this step.
  Alternative to steps 5-6: 7,8-Dihydroneopterin 3'-triphosphate <=> 7,8-Dihydroneopterin. 7,8-Dihydroneopterin 3'-triphosphate + 3 H2O <=> 7,8-Dihydroneopterin + 3 Orthophosphate (R04620, EC 3.1.3.1). Catalysed by alkaline phosphatase: C2E16_12710.
(7) 7,8-Dihydroneopterin <=> 6-(Hydroxymethyl)-7,8-dihydropterin. 7,8-Dihydroneopterin <=> Glycolaldehyde + 6-(Hydroxymethyl)-7,8-dihydropterin (R03504, EC 4.1.2.25). Catalysed by 7,8-dihydroneopterin aldolase/epimerase/oxygenase: folB (C2E16_17855).
(8) 6-(Hydroxymethyl)-7,8-dihydropterin <=> 6-Hydroxymethyl-7,8-dihydropterin diphosphate. ATP + 6-(Hydroxymethyl)-7,8-dihydropterin <=> AMP + 6-Hydroxymethyl-7,8-dihydropterin diphosphate (R03503, EC 2.7.6.3). Catalysed by 2-amino-4-hydroxy-6-hydroxymethyldihydropteridine diphosphokinase: folK (C2E16_04540).
(9) From the product of step 7: 6-(Hydroxymethyl)-7,8-dihydropterin <=> Dihydropteroate. 6-(Hydroxymethyl)-7,8-dihydropterin + 4-Aminobenzoate <=> Dihydropteroate + H2O (R03066, EC 2.5.1.15). Catalysed by dihydropteroate synthase: C2E16_02770.
(10) From the product of step 8: 6-Hydroxymethyl-7,8-dihydropterin diphosphate <=> Dihydropteroate. 6-Hydroxymethyl-7,8-dihydropterin diphosphate + 4-Aminobenzoate <=> Diphosphate + Dihydropteroate (R03067, EC 2.5.1.15). Catalysed by dihydropteroate synthase: C2E16_02770.
(11) Dihydropteroate <=> Dihydrofolate. ATP + Dihydropteroate + L-Glutamate <=> ADP + Orthophosphate + Dihydrofolate (R02237, EC 6.3.2.12, 6.3.2.17). Catalysed by dihydrofolate synthase / folylpolyglutamate synthase: C2E16_14690.
(12) Dihydrofolate <=> Tetrahydrofolate. Tetrahydrofolate + NAD+ <=> Dihydrofolate + NADH + H+ (R00936, EC 1.5.1.3). Catalysed by dihydrofolate reductase: C2E16_04050. Alternatively: Tetrahydrofolate + NADP+ <=> Dihydrofolate + NADPH + H+ (R00939, EC 1.5.1.3). Catalysed by dihydrofolate reductase: C2E16_04050.

Menaquinone biosynthesis, chorismate (+ polyprenyl-PP) => menaquinol (module M00116, partly present):
(1) Chorismate <=> Isochorismate (R01717, EC 5.4.4.2). Catalysed by menaquinone-specific isochorismate synthase: C2E16_14440.
(2) Isochorismate <=> 2-Succinyl-5-enolpyruvyl-6-hydroxy-3-cyclohexene-1-carboxylate. Isochorismate + 2-Oxoglutarate <=> 2-Succinyl-5-enolpyruvyl-6-hydroxy-3-cyclohexene-1-carboxylate + CO2 (R08165, EC 2.2.1.9). Catalysed by 2-succinyl-5-enolpyruvyl-6-hydroxy-3-cyclohexene-1-carboxylate synthase: C2E16_14435.
(3) 2-Succinyl-5-enolpyruvyl-6-hydroxy-3-cyclohexene-1-carboxylate <=> (1R,6R)-6-Hydroxy-2-succinylcyclohexa-2,4-diene-1-carboxylate. 2-Succinyl-5-enolpyruvyl-6-hydroxy-3-cyclohexene-1-carboxylate <=> (1R,6R)-6-Hydroxy-2-succinylcyclohexa-2,4-diene-1-carboxylate + Pyruvate (R08166, EC 4.2.99.20). Catalysed by 2-succinyl-6-hydroxy-2,4-cyclohexadiene-1-carboxylate synthase: C2E16_14430.
(4) (1R,6R)-6-Hydroxy-2-succinylcyclohexa-2,4-diene-1-carboxylate <=> 2-Succinylbenzoate. 2-Succinylbenzoate + H2O <=> (1R,6R)-6-Hydroxy-2-succinylcyclohexa-2,4-diene-1-carboxylate (R04031, EC 4.2.1.113). Catalysed by o-succinylbenzoate synthase: C2E16_14420.
(5) 2-Succinylbenzoate <=> 2-Succinylbenzoyl-CoA. Reaction R04030. No gene is listed for this step.
(6) 2-Succinylbenzoyl-CoA <=> 1,4-Dihydroxy-2-naphthoyl-CoA. 2-Succinylbenzoyl-CoA <=> 1,4-Dihydroxy-2-naphthoyl-CoA + H2O (R07263, EC 4.1.3.36). Catalysed by naphthoate synthase: C2E16_14425.
(7) 1,4-Dihydroxy-2-naphthoyl-CoA <=> 1,4-Dihydroxy-2-naphthoate. 1,4-Dihydroxy-2-naphthoyl-CoA + H2O <=> 1,4-Dihydroxy-2-naphthoate + CoA (R07262, EC 3.1.2.28). Catalysed by 1,4-dihydroxy-2-naphthoyl-CoA hydrolase: C2E16_09855.
(8) 1,4-Dihydroxy-2-naphthoate + all-trans-Polyprenyl diphosphate <=> Demethylmenaquinol. all-trans-Polyprenyl diphosphate + 1,4-Dihydroxy-2-naphthoate <=> Demethylmenaquinol + Diphosphate + CO2 (R10757, EC 2.5.1.74). Catalysed by 1,4-dihydroxy-2-naphthoate polyprenyltransferase: C2E16_20045.
(9) Demethylmenaquinol <=> Menaquinol. Demethylmenaquinol + S-Adenosyl-L-methionine <=> Menaquinol + S-Adenosyl-L-homocysteine (R09736, EC 2.1.1.163). Catalysed by demethylmenaquinone methyltransferase / 2-methoxy-6-polyprenyl-1,4-benzoquinol methylase: C2E16_19535.

Purine degradation, xanthine => urea (module M00546, partly present):
(1) Xanthine <=> Urate. Reaction R02103 (C2E16_13330, C2E16_13325, xdhA, xdhB, C2E16_13320), as in step 7 of module M00958.
(2) Urate <=> 5-Hydroxyisourate. Urate + NADH + H+ + Oxygen <=> 5-Hydroxyisourate + NAD+ + H2O (R09514, EC 1.14.13.113). Catalysed by FAD-dependent urate hydroxylase: C2E16_10290.
(3) 5-Hydroxyisourate <=> 5-Hydroxy-2-oxo-4-ureido-2,5-dihydro-1H-imidazole-5-carboxylate. 5-Hydroxyisourate + H2O <=> 5-Hydroxy-2-oxo-4-ureido-2,5-dihydro-1H-imidazole-5-carboxylate (R06601, EC 3.5.2.17). Catalysed by 5-hydroxyisourate hydrolase: uraH (C2E16_04970), uraH (C2E16_10950).
(4) 5-Hydroxy-2-oxo-4-ureido-2,5-dihydro-1H-imidazole-5-carboxylate <=> (S)-Allantoin. 5-Hydroxy-2-oxo-4-ureido-2,5-dihydro-1H-imidazole-5-carboxylate <=> (S)-Allantoin + CO2 (R06604, EC 4.1.1.97). Catalysed by 2-oxo-4-hydroxy-4-carboxy-5-ureidoimidazoline decarboxylase: uraD (C2E16_04965).
(5) (S)-Allantoin <=> Allantoate. (S)-Allantoin + H2O <=> Allantoate (R02425, EC 3.5.2.5). Catalysed by allantoinase: C2E16_04905.
(6) Allantoate <=> Urea. Reaction R02422. No gene is listed for this step.

PreQ1 biosynthesis, GTP => 7-Aminomethyl-7-deazaguanine (module M00988, partly present):
(1) GTP <=> Formamidopyrimidine nucleoside triphosphate. Reaction R00428. No gene is listed for this step.
(2) Formamidopyrimidine nucleoside triphosphate <=> 2,5-Diaminopyrimidine nucleoside triphosphate. Reaction R05046. No gene is listed for this step.
(3) 2,5-Diaminopyrimidine nucleoside triphosphate <=> 2,5-Diamino-6-(5'-triphosphoryl-3',4'-trihydroxy-2'-oxopentyl)-amino-4-oxopyrimidine. Reaction R05048. No gene is listed for this step.
(4) 2,5-Diamino-6-(5'-triphosphoryl-3',4'-trihydroxy-2'-oxopentyl)-amino-4-oxopyrimidine <=> 7,8-Dihydroneopterin 3'-triphosphate. Reaction R04639. No gene is listed for this step.
(5) 7,8-Dihydroneopterin 3'-triphosphate <=> 6-Carboxy-5,6,7,8-tetrahydropterin. 7,8-Dihydroneopterin 3'-triphosphate + H2O <=> 6-Carboxy-5,6,7,8-tetrahydropterin + Acetaldehyde + Triphosphate (R09959, EC 4.1.2.50). Catalysed by 6-pyruvoyltetrahydropterin/6-carboxytetrahydropterin synthase: queD (C2E16_16685).
(6) 6-Carboxy-5,6,7,8-tetrahydropterin <=> 7-Carboxy-7-carbaguanine. 6-Carboxy-5,6,7,8-tetrahydropterin <=> 7-Carboxy-7-carbaguanine + Ammonia (R10002, EC 4.3.99.3). Catalysed by 7-carboxy-7-deazaguanine synthase: C2E16_16695.
(7) 7-Carboxy-7-carbaguanine <=> 7-Cyano-7-carbaguanine. 2 ATP + Ammonia + 7-Carboxy-7-carbaguanine <=> 2 AMP + 2 Diphosphate + 7-Cyano-7-carbaguanine (R09978, EC 6.3.4.20). Catalysed by 7-cyano-7-deazaguanine synthase: C2E16_05770.
(8) 7-Cyano-7-carbaguanine <=> 7-Aminomethyl-7-carbaguanine. 7-Aminomethyl-7-carbaguanine + 2 NADP+ <=> 7-Cyano-7-carbaguanine + 2 NADPH + 2 H+ (R07605, EC 1.7.1.13). Catalysed by 7-cyano-7-deazaguanine reductase: C2E16_16790.

GABA (gamma-Aminobutyrate) shunt (module M00027, partly present):
(1) L-Glutamate <=> 4-Aminobutanoate. Reaction R00261. No gene is listed for this step.
(2) 4-Aminobutanoate <=> Succinate semialdehyde. 4-Aminobutanoate + 2-Oxoglutarate <=> Succinate semialdehyde + L-Glutamate (R01648, EC 2.6.1.19). Catalysed by 4-aminobutyrate aminotransferase / (S)-3-amino-2-methylpropionate transaminase / 5-aminovalerate transaminase: gabT (C2E16_13545).
(3) Succinate semialdehyde <=> Succinate. Succinate semialdehyde + NAD+ + H2O <=> Succinate + NADH + H+ (R00713, EC 1.2.1.16, 1.2.1.24). Catalysed by succinate-semialdehyde dehydrogenase / glutarate-semialdehyde dehydrogenase: gabD (C2E16_02520), C2E16_07820; succinate-semialdehyde dehydrogenase: C2E16_05360. Alternatively: Succinate semialdehyde + NADP+ + H2O <=> Succinate + NADPH + H+ (R00714, EC 1.2.1.16, 1.2.1.79). Catalysed by succinate-semialdehyde dehydrogenase / glutarate-semialdehyde dehydrogenase: gabD, C2E16_07820; succinate-semialdehyde dehydrogenase: C2E16_05360.

GABA biosynthesis, prokaryotes, putrescine => GABA (module M00136, partly present):
(1) Putrescine <=> gamma-L-Glutamylputrescine. ATP + L-Glutamate + Putrescine <=> ADP + Orthophosphate + gamma-L-Glutamylputrescine (R07414, EC 6.3.1.11). Catalysed by gamma-glutamylputrescine synthase: C2E16_13550.
(2) gamma-L-Glutamylputrescine <=> gamma-Glutamyl-gamma-aminobutyraldehyde. gamma-L-Glutamylputrescine + H2O + Oxygen <=> gamma-Glutamyl-gamma-aminobutyraldehyde + Ammonia + Hydrogen peroxide (R07415, EC 1.4.3.-). Catalysed by gamma-glutamylputrescine oxidase: C2E16_13565.
(3) gamma-Glutamyl-gamma-aminobutyraldehyde <=> 4-(L-gamma-Glutamylamino)butanoate. Reaction R07417 or R07418. No gene is listed for this step.
(4) 4-(L-gamma-Glutamylamino)butanoate <=> 4-Aminobutanoate. 4-(L-gamma-Glutamylamino)butanoate + H2O <=> 4-Aminobutanoate + L-Glutamate (R07419, EC 3.5.1.94). Catalysed by gamma-glutamyl-gamma-aminobutyrate hydrolase: C2E16_13555.

C1-unit interconversion, prokaryotes (module M00140, partly present):
(1) Tetrahydrofolate <=> 5,10-Methylenetetrahydrofolate. 5,10-Methylenetetrahydrofolate + Glycine + H2O <=> Tetrahydrofolate + L-Serine (R00945, EC 2.1.2.1). Catalysed by glycine hydroxymethyltransferase: C2E16_15735.
(2) 5,10-Methylenetetrahydrofolate <=> 5,10-Methenyltetrahydrofolate. 5,10-Methylenetetrahydrofolate + NADP+ <=> 5,10-Methenyltetrahydrofolate + NADPH (R01220, EC 1.5.1.5). Catalysed by methylenetetrahydrofolate dehydrogenase (NADP+) / methenyltetrahydrofolate cyclohydrolase: C2E16_06085.
(3) 5,10-Methenyltetrahydrofolate <=> 10-Formyltetrahydrofolate. 5,10-Methenyltetrahydrofolate + H2O <=> 10-Formyltetrahydrofolate + H+ (R01655, EC 3.5.4.9). Catalysed by methylenetetrahydrofolate dehydrogenase (NADP+) / methenyltetrahydrofolate cyclohydrolase: C2E16_06085.
(4) 10-Formyltetrahydrofolate <=> Tetrahydrofolate. Reaction R00943. No gene is listed for this step.

Isoleucine biosynthesis, pyruvate => 2-oxobutanoate (module M00535, partly present):
(1) Pyruvate <=> (R)-2-Methylmalate. Reaction R07399. No gene is listed for this step.
(2) (R)-2-Methylmalate <=> 2-Methylmaleate. (R)-2-Methylmalate <=> 2-Methylmaleate + H2O (R03896, EC 4.2.1.35). Catalysed by 3-isopropylmalate/(R)-2-methylmalate dehydratase large subunit: leuC; 3-isopropylmalate/(R)-2-methylmalate dehydratase small subunit: leuD.
(3) 2-Methylmaleate <=> D-erythro-3-Methylmalate. 2-Methylmaleate + H2O <=> D-erythro-3-Methylmalate (R03898, EC 4.2.1.35). Catalysed by 3-isopropylmalate/(R)-2-methylmalate dehydratase large subunit: leuC; 3-isopropylmalate/(R)-2-methylmalate dehydratase small subunit: leuD.
(4) D-erythro-3-Methylmalate <=> 2-Oxobutanoate. 2-Oxobutanoate + CO2 + NADH + H+ <=> D-erythro-3-Methylmalate + NAD+ (R00994, EC 1.1.1.85). Catalysed by 3-isopropylmalate dehydrogenase: leuB.

Cysteine biosynthesis, methionine => cysteine (module M00609, partly present):
(1) L-Methionine <=> S-Adenosyl-L-methionine. Reaction R00177 (metK), as in step 1 of module M00034.
(2) S-Adenosyl-L-methionine <=> S-Adenosyl-L-homocysteine. Reaction R10404. No gene is listed for this step.
(3) S-Adenosyl-L-homocysteine <=> S-Ribosyl-L-homocysteine. S-Adenosyl-L-homocysteine + H2O <=> S-Ribosyl-L-homocysteine + Adenine (R00194, EC 3.2.2.9). Catalysed by adenosylhomocysteine nucleosidase: C2E16_04625.
(4) S-Ribosyl-L-homocysteine <=> L-Homocysteine. S-Ribosyl-L-homocysteine <=> (S)-4,5-Dihydroxypentane-2,3-dione + L-Homocysteine (R01291, EC 4.4.1.21). Catalysed by S-ribosylhomocysteine lyase: C2E16_16475.
(5) L-Homocysteine <=> L-Cystathionine. Reaction R10305. No gene is listed for this step.
(6) L-Cystathionine <=> L-Cysteine. Reaction R01001. No gene is listed for this step.

GDP-DDmanHep biosynthesis, sedoheptulose-7P => GDP-DDmanHep (module M01028, partly present):
(1) Sedoheptulose 7-phosphate <=> D-glycero-alpha-D-manno-Heptose 7-phosphate (R09769, EC 5.3.1.28). Catalysed by D-sedoheptulose 7-phosphate isomerase: gmhA.
(2) D-glycero-alpha-D-manno-Heptose 7-phosphate <=> D-glycero-alpha-D-manno-Heptose 1,7-bisphosphate. Reaction R09770. No gene is listed for this step.
(3) D-glycero-alpha-D-manno-Heptose 1,7-bisphosphate <=> D-glycero-alpha-D-manno-Heptose 1-phosphate. D-glycero-alpha-D-manno-Heptose 1,7-bisphosphate + H2O <=> D-glycero-alpha-D-manno-Heptose 1-phosphate + Orthophosphate (R09771, EC 3.1.3.83). Catalysed by D-glycero-D-manno-heptose 1,7-bisphosphate phosphatase: C2E16_04815.
(4) D-glycero-alpha-D-manno-Heptose 1-phosphate <=> GDP-D-glycero-alpha-D-manno-heptose. Reaction R09772. No gene is listed for this step.

Lutein biosynthesis, plants, lycopene => lutein (module M01040, partly present):
(1) Lycopene <=> delta-Carotene. Reaction R06963. No gene is listed for this step.
(2) delta-Carotene <=> alpha-Carotene (R06962, EC 5.5.1.19). Catalysed by lycopene beta-cyclase: crtY.
(3) alpha-Carotene <=> Zeinoxanthin. alpha-Carotene + 2 Reduced ferredoxin + H+ + Oxygen <=> Zeinoxanthin + 2 Oxidized ferredoxin + H2O (R07530, EC 1.14.15.24). Catalysed by beta-carotene 3-hydroxylase: C2E16_03205.
(4) Zeinoxanthin <=> Lutein. Reaction R07531. No gene is listed for this step.

Further reactions:
  3-Hydroxypropionyl-CoA <=> Propenoyl-CoA. 3-Hydroxypropionyl-CoA <=> Propenoyl-CoA + H2O (R03045, EC 4.2.1.17). Catalysed by 3-hydroxyacyl-CoA dehydrogenase / enoyl-CoA hydratase / 3-hydroxybutyryl-CoA epimerase: fadJ; 3-hydroxyacyl-CoA dehydrogenase / enoyl-CoA hydratase / 3-hydroxybutyryl-CoA epimerase / enoyl-CoA isomerase: C2E16_19480.
  Propenoyl-CoA <=> Propanoyl-CoA. Propanoyl-CoA + NADP+ <=> Propenoyl-CoA + NADPH + H+ (R00919, EC 1.3.1.-). Catalysed by acrylyl-CoA reductase (NADPH): C2E16_02450.
  Acetaldehyde <=> Acetyl-CoA. Acetaldehyde + CoA + NAD+ <=> Acetyl-CoA + NADH + H+ (R00228, EC 1.2.1.10). Catalysed by acetaldehyde dehydrogenase / alcohol dehydrogenase: C2E16_11290.
  3-Oxo-OPC8-CoA <=> OPC6-CoA. OPC6-CoA + Acetyl-CoA <=> CoA + 3-Oxo-OPC8-CoA (R07891, EC 2.3.1.16). Catalysed by acetyl-CoA acyltransferase: C2E16_19485.
  3-Oxo-OPC6-CoA <=> OPC4-CoA. OPC4-CoA + Acetyl-CoA <=> CoA + 3-Oxo-OPC6-CoA (R07895, EC 2.3.1.16). Catalysed by acetyl-CoA acyltransferase: C2E16_19485.
  3-Oxo-OPC4-CoA <=> (+)-7-Isojasmonic acid CoA. (+)-7-Isojasmonic acid CoA + Acetyl-CoA <=> CoA + 3-Oxo-OPC4-CoA (R07899, EC 2.3.1.16). Catalysed by acetyl-CoA acyltransferase: C2E16_19485.
  Pyruvate <=> Phosphoenolpyruvate. ATP + Pyruvate + H2O <=> AMP + Phosphoenolpyruvate + Orthophosphate (R00199, EC 2.7.9.2). Catalysed by pyruvate, water dikinase: C2E16_09835.
  2-Oxoglutarate <=> L-Glutamate. L-Glutamate + NADP+ + H2O <=> 2-Oxoglutarate + Ammonia + NADPH + H+ (R00248, EC 1.4.1.13, 1.4.1.3). Catalysed by glutamate dehydrogenase (NAD(P)+): C2E16_08990; glutamate synthase (NADPH) large chain: C2E16_02605; glutamate synthase (NADPH) small chain: C2E16_02600.
  15-cis-Phytoene <=> all-trans-Phytofluene. 15-cis-Phytoene + Acceptor <=> all-trans-Phytofluene + Reduced acceptor (R09692, EC 1.3.99.28, 1.3.99.29, 1.3.99.31). Catalysed by phytoene desaturase: C2E16_03195.
  all-trans-Phytofluene <=> all-trans-zeta-Carotene. all-trans-Phytofluene + Acceptor <=> all-trans-zeta-Carotene + Reduced acceptor (R04787, EC 1.3.99.28, 1.3.99.29, 1.3.99.31). Catalysed by phytoene desaturase: C2E16_03195.
  all-trans-zeta-Carotene <=> all-trans-Neurosporene. all-trans-zeta-Carotene + Reduced acceptor + Oxygen <=> all-trans-Neurosporene + 2 H2O + Acceptor (R04798, EC 1.3.99.26, 1.3.99.28, 1.3.99.31). Catalysed by phytoene desaturase: C2E16_03195.
  all-trans-Neurosporene <=> Lycopene. all-trans-Neurosporene + Reduced acceptor + Oxygen <=> Lycopene + Acceptor + 2 H2O (R04800, EC 1.3.99.26, 1.3.99.31). Catalysed by phytoene desaturase: C2E16_03195.
  trans-Anhydromevalonate 5-phosphate <=> Isopentenyl phosphate. trans-Anhydromevalonate 5-phosphate <=> Isopentenyl phosphate + CO2 (R12895, EC 4.1.1.126). Catalysed by flavin prenyltransferase: C2E16_10445, C2E16_14645.
  5-Aminopentanoate <=> 5-Oxopentanoate. 5-Aminopentanoate + 2-Oxoglutarate <=> 5-Oxopentanoate + L-Glutamate (R02274, EC 2.6.1.48). Catalysed by 4-aminobutyrate aminotransferase / (S)-3-amino-2-methylpropionate transaminase / 5-aminovalerate transaminase: gabT.
  5-Oxopentanoate <=> Glutarate. 5-Oxopentanoate + NAD+ + H2O <=> Glutarate + NADH + H+ (R02401, EC 1.2.1.20). Catalysed by succinate-semialdehyde dehydrogenase / glutarate-semialdehyde dehydrogenase: gabD, C2E16_07820.
  L-Lysine <=> D-Lysine (R00460, EC 5.1.1.10). Catalysed by amino-acid racemase: C2E16_15745.
  (R)-2-Hydroxyglutarate <=> 2-Oxoglutarate (R13036, EC 1.1.-.-). Catalysed by (R)-2-hydroxyglutarate dehydrogenase: C2E16_09850.
  Hydroxypyruvate <=> D-Glycerate. D-Glycerate + NAD+ <=> Hydroxypyruvate + NADH + H+ (R01388, EC 1.1.1.81). Catalysed by glyoxylate/hydroxypyruvate/2-ketogluconate reductase: C2E16_00405; glyoxylate/hydroxypyruvate reductase: C2E16_09160.
  D-Glycerate <=> 2-Phospho-D-glycerate. D-Glycerate + ATP <=> 2-Phospho-D-glycerate + ADP (R08572, EC 2.7.1.165). Catalysed by glycerate 2-kinase: C2E16_16730.
  2-Phosphoglycolate <=> Glycolate. 2-Phosphoglycolate + H2O <=> Glycolate + Orthophosphate (R01334, EC 3.1.3.18). Catalysed by phosphoglycolate phosphatase: C2E16_01915.
  Hydroxypyruvate <=> D-Glycerate. D-Glycerate + NADP+ <=> Hydroxypyruvate + NADPH + H+ (R01392, EC 1.1.1.79, 1.1.1.81). Catalysed by glyoxylate/hydroxypyruvate/2-ketogluconate reductase: C2E16_00405; glyoxylate/hydroxypyruvate reductase: C2E16_09160.
  Uridine <=> alpha-D-Ribose 1-phosphate. Uridine + Orthophosphate <=> Uracil + alpha-D-Ribose 1-phosphate (R01876, EC 2.4.2.2, 2.4.2.3). Catalysed by uridine phosphorylase: C2E16_19545; purine/pyrimidine-nucleoside phosphorylase: C2E16_05505.
  D-Xylulose <=> D-Xylulose 5-phosphate. ATP + D-Xylulose <=> ADP + D-Xylulose 5-phosphate (R01639, EC 2.7.1.17). Catalysed by xylulokinase: xylB (C2E16_00840).
